One subsystem of SRR9220176.asm1 (Gibbons-Lab/2021_microbiome_course_data), a genome-scale metabolic model of an organism or community that the file does not name: 3 reactions and 3 genes.
The model file names no subsystems; reactions are grouped by the subsystem or pathway that their identifiers have in BiGG, VMH, KEGG or MetaCyc, so a group may be only a fragment of its pathway.

1. Phosphoribosylamine---glycine ligase, EC 6.3.4.13
   ATP + Glycine + 5-Phospho-beta-D-ribosylamine <=> ADP + N1-(5-Phospho-D-ribosyl)glycinamide + H+ + Phosphate  (cytosol)
   Genes: k141_11_10

2. Phosphoribosylformylglycinamidine cyclo-ligase, EC 6.3.3.1
   ATP + 2-(Formamido)-N1-(5-phospho-D-ribosyl)acetamidine => ADP + 5-amino-1-(5-phospho-D-ribosyl)imidazole + Phosphate + H+  (cytosol)
   Genes: k141_11_12

3. Phosphoribosylaminoimidazole carboxylase  ATP dependent
   5-amino-1-(5-phospho-D-ribosyl)imidazole + ATP + CO2 + H2O => 5-amino-1-(5-phospho-D-ribosyl)imidazole-4-carboxylate + ADP + 2 H+ + Phosphate  (cytosol)
   Genes: k141_11_13

Genes: k141_11_13, k141_11_10, k141_11_12

Subsystem: Purine metabolism (De novo)